GCA_900475675.1 (dienerlab/2026_strain_course): pyruvate fermentation to ethanol II
Organism: an organism or community that the file does not name
20 reactions and 7 genes.

- H+ + Pyruvate + TPP => CO2 + 2-Hydroxyethyl-ThPP in the cytosol. pyruvate:thiamin diphosphate acetaldehydetransferase (decarboxylating) (EC 2.2.1.6), encoded by (LS483403_1_242 or LS483403_1_612) and LS483403_1_756 and LS483403_1_757. KEGG R00014; MetaNetX MNXR102428.
- NAD + Ethanol <=> H+ + NADH + Acetaldehyde in the cytosol. Ethanol:NAD+ oxidoreductase (EC 1.1.1.1), encoded by LS483403_1_1161 or LS483403_1_204. KEGG R00754; MetaNetX MNXR95725.
- NAD + Glycerol <=> H+ + NADH + D-Glyceraldehyde in the cytosol. Glycerol:NAD+ oxidoreductase (EC 1.1.1.1), encoded by LS483403_1_1161 or LS483403_1_204 or LS483403_1_976. KEGG R01036; MetaNetX MNXR95709.
- NAD + Retinol <=> H+ + NADH + Retinal in the cytosol. Retinol:NAD+ oxidoreductase (EC 1.1.1.1), encoded by LS483403_1_1161 or LS483403_1_204. KEGG R02124; MetaNetX MNXR103439.
- NADH + Mevaldate => NAD + Mevalonic acid in the cytosol. (R)-Mevalonate:NAD+ oxidoreductase (EC 1.1.1.1), encoded by LS483403_1_1161 or LS483403_1_204. KEGG R02246; MetaNetX MNXR107403.
- H+ + NADH + Propanal <=> NAD + Optal in the cytosol. Propane-1,3-diol:NAD+ 1-oxidoreductase (EC 1.1.1.1), encoded by LS483403_1_1161 or LS483403_1_204. KEGG R02377; MetaNetX MNXR95727.
- NAD + 2-phenylethanol <=> H+ + NADH + alpha-Tolualdehyde in the cytosol. Phenylethylalcohol:NAD+ oxidoreductase (EC 1.1.1.1), encoded by LS483403_1_1161 or LS483403_1_204. KEGG R02611; MetaNetX MNXR95722.
- NAD + Tyrosol <=> H+ + NADH + 4-Hydroxyphenylacetaldehyde in the cytosol. 4-Hydroxyphenylethanol:NAD+ oxidoreductase (EC 1.1.1.1), encoded by LS483403_1_1161 or LS483403_1_204. KEGG R04304; MetaNetX MNXR108795.
- NAD + 5beta-Cholestane-3alpha,7alpha,26-triol <=> H+ + NADH + 3alpha,7alpha-Dihydroxy-5beta-cholestan-26-al in the cytosol. rxn03282 (EC 1.1.1.1), encoded by LS483403_1_1161 or LS483403_1_204. KEGG R04805; MetaNetX MNXR109129.
- NAD + 3,4-Dihydroxyphenylethyleneglycol <=> H+ + NADH + 3,4-Dihydroxymandelaldehyde in the cytosol. 3,4-Dihydroxyphenylethyleneglycol:NAD+ oxidoreductase (EC 1.1.1.1), encoded by LS483403_1_1161 or LS483403_1_204. KEGG R04880; MetaNetX MNXR94833.
- NAD + Isoamyl alcohol <=> H+ + NADH + 3-Methylbutanal in the cytosol. 3-Methylbutanol:NAD(P) oxidoreductase (EC 1.1.1.1), encoded by LS483403_1_1161 or LS483403_1_204. MetaNetX MNXR95720.
- NAD + 1-Naphthalenemethanol <=> H+ + NADH + 1-Naphthaldehyde in the cytosol. 1-hydroxymethylnaphthalene:NAD+ oxidoreductase (EC 1.1.1.1), encoded by LS483403_1_1161 or LS483403_1_204. KEGG R06917; MetaNetX MNXR110642.
- NAD + (2-Naphthyl)methanol <=> H+ + NADH + 2-Naphthaldehyde in the cytosol. (2-naphthyl)methanol:NAD+ oxidoreductase (EC 1.1.1.1), encoded by LS483403_1_1161 or LS483403_1_204. KEGG R06927; MetaNetX MNXR110652.
- H+ + NADH + Chloral hydrate => H2O + NAD + Trichloroethanol in the cytosol. Trichloroethanol:NAD+ oxidoreductase (EC 1.1.1.1), encoded by LS483403_1_1161 or LS483403_1_204. KEGG R07105; MetaNetX MNXR110813.
- H+ + NADH + Aldophosphamide <=> NAD + Alcophosphamide in the cytosol. alcophosphamide:NAD+ oxidoreductase (EC 1.1.1.1), encoded by LS483403_1_1161 or LS483403_1_204. KEGG R08281; MetaNetX MNXR111836.
- NAD + 2-Phenyl-1,3-propanediol monocarbamate <=> H+ + NADH + 3-Carbamoyl-2-phenylpropionaldehyde in the cytosol. 2-phenyl-1,3-propanediol monocarbamate:NAD+ oxidoreductase (EC 1.1.1.1), encoded by LS483403_1_1161 or LS483403_1_204. KEGG R08306; MetaNetX MNXR111858.
- NAD + 4-Hydroxy-5-phenyltetrahydro-1,3-oxazin-2-one <=> H+ + NADH + 5-Phenyl-1,3-oxazinane-2,4-dione in the cytosol. 4-hydroxy-5-phenyltetrahydro-1,3-oxazin-2-one:NAD+ oxidoreductase (EC 1.1.1.1), encoded by LS483403_1_1161 or LS483403_1_204. KEGG R08310; MetaNetX MNXR111862.
- H+ + 4MOP => CO2 + 3-Methylbutanal in the cytosol. 4-Methyl-2-oxopentanoate decarboxylase (EC 4.1.1.72), no gene assigned. MetaNetX MNXR95033.
- NAD + trans-3-Chloro-2-propene-1-ol <=> H+ + NADH + 3-Chloroallyl aldehyde in the cytosol. trans-3-Chloro-2-propene-1-ol:NAD+ oxidoreductase (EC 1.1.1.1), encoded by LS483403_1_1161 or LS483403_1_204. KEGG R05233; MetaNetX MNXR109409.
- NAD + cis-3-Chloro-2-propene-1-ol <=> H+ + NADH + cis-3-Chloroallyl aldehyde in the cytosol. cis-3-Chloro-2-propene-1-ol:NAD+ oxidoreductase (EC 1.1.1.1), encoded by LS483403_1_1161 or LS483403_1_204. KEGG R05234; MetaNetX MNXR109410.